160.25 (emmamglass/PATHGENN): genome-scale metabolic model of Treponema pallidum
File 160.25.sbml in the GitHub repository emmamglass/PATHGENN.

The model has 514 reactions, 557 metabolites and 242 genes. Metabolites by compartment: cytosol 517, extracellular 40.
The model file names no subsystems; reactions are grouped by the subsystem or pathway that their identifiers have in BiGG, VMH, KEGG or MetaCyc, so a group may be only a fragment of its pathway.

Subsystems (reactions, genes):
- Purine metabolism: 57, 38
- Reactions with no subsystem: 56, 32
- Pyrimidine metabolism: 53, 26
- Exchange and demand reactions: 50, 0
- Transport: 35, 0
- Glycolysis / Gluconeogenesis: 18, 15
- Nicotinate and nicotinamide metabolism: 13, 12
- Arginine and proline metabolism: 12, 7
- Pentose phosphate pathway: 11, 11
- Glycerophospholipid metabolism: 11, 7
- Cysteine and methionine metabolism: 10, 6
- Terpenoid backbone biosynthesis: 9, 11
- Pantothenate and CoA biosynthesis: 9, 5
- Alanine, aspartate and glutamate metabolism: 8, 9
- Amino sugar and nucleotide sugar metabolism: 7, 6
- Fructose and mannose metabolism: 7, 7
- Peptidoglycan biosynthesis: 6, 8
- Thiamine metabolism: 6, 3
- Glycine, serine and threonine metabolism: 5, 5
- Porphyrin and chlorophyll metabolism: 5, 8
- One carbon pool by folate: 5, 4
- Galactose metabolism: 5, 2
- Folate biosynthesis: 5, 3
- Pyruvate metabolism: 4, 5
- Selenocompound metabolism: 4, 8
- Phenylalanine metabolism: 4, 6
- Ubiquinone and other terpenoid-quinone biosynthesis: 4, 3
- Drug metabolism - other enzymes: 4, 4
- Aminobenzoate degradation: 4, 2
- Steroid biosynthesis: 4, 1
- Riboflavin metabolism: 3, 3
- Methane metabolism: 3, 4
- D-Glutamine and D-glutamate metabolism: 3, 3
- Glyoxylate and dicarboxylate metabolism: 3, 3
- Phenylalanine, tyrosine and tryptophan biosynthesis: 3, 1
- Starch and sucrose metabolism: 3, 3
- Sulfur metabolism: 3, 2
- Vitamin B6 metabolism: 3, 1
- superpathway of phospholipid biosynthesis I (bacteria): 3, 0
- Biotin metabolism: 2, 2
- D-Alanine metabolism: 2, 3
- Nitrogen metabolism: 2, 3
- Chloroalkane and chloroalkene degradation: 2, 2
- Pentose and glucuronate interconversions: 2, 1
- Aminoacyl-tRNA biosynthesis: 2, 3
- Carbon fixation in photosynthetic organisms: 2, 2
- Lysine biosynthesis: 2, 5
- Citrate cycle (TCA cycle): 2, 2
- Propanoate metabolism: 2, 2
- Taurine and hypotaurine metabolism: 2, 2
- Biosynthesis of ansamycins: 2, 2
- Naphthalene degradation: 2, 1
- Tyrosine metabolism: 2, 1
- Fatty acid biosynthesis: 1, 2
- molybdenum cofactor biosynthesis: 1, 2
- Carbon fixation pathways in prokaryotes: 1, 1
- Limonene and pinene degradation: 1, 1
- Caprolactam degradation: 1, 1
- beta-Alanine metabolism: 1, 1
- Biosynthesis of vancomycin group antibiotics: 1, 1
- pyruvate fermentation to acetate and lactate I: 1, 1
- Sphingolipid metabolism: 1, 1
- Steroid hormone biosynthesis: 1, 1
- Lysine degradation: 1, 1
- Lipopolysaccharide biosynthesis: 1, 1
- Streptomycin biosynthesis: 1, 1
- glycerol degradation V: 1, 1
- enterobacterial common antigen biosynthesis: 1, 1
- Fatty Acid Degradation: 1, 1
- Butanoate metabolism: 1, 1
- Styrene degradation: 1, 1
- Tryptophan metabolism: 1, 1
- coenzyme B/coenzyme M regeneration IV (H2-dependent): 1, 0
- anaerobic aromatic compound degradation (Thauera aromatica): 1, 0
- C4 photosynthetic carbon assimilation cycle, NAD-ME type: 1, 0
- 4-coumarate degradation (anaerobic): 1, 0
- L-proline biosynthesis II (from arginine): 1, 0
- iron reduction and absorption: 1, 0
- assimilatory sulfate reduction II: 1, 0
- mixed acid fermentation: 1, 0
- superpathway of purine nucleotides de novo biosynthesis II: 1, 0

Biomass reaction Biomass Reaction: 0.4 Protein biosynthesis + 0.15 RNA transcription + 0.05 DNA replication + 0.05 Lipid + 0.2 Cofactor Pool + 20 H2O + 20 ATP => Biomass + 20 ADP + 20 Phosphate